One subsystem of bin_005 (David-Lee86/min-com-choc), a genome-scale metabolic model of an organism or community that the file does not name: 3 reactions and 3 genes.

- a CDP-diacylglycerol + sn-glycerol 3-phosphate → CMP + a phosphatidylglycerophosphate + H+ in the cytosol. 3-phosphatidyl-1'-glycerol-3'-phosphate synthase, encoded by bin_005_contig30_42227_42808_-.
- a phosphatidylglycerophosphate + H2O → a phosphatidylglycerol + phosphate in the cytosol. PGP phosphatase, no gene assigned.
- 2 a phosphatidylglycerol → a cardiolipin + glycerol in the cytosol. cardiolipin synthase, encoded by (bin_005_contig30_46702_47688_-) or (bin_005_contig30_46253_46702_-).

Genes: bin_005_contig30_46702_47688_-, bin_005_contig30_46253_46702_-, bin_005_contig30_42227_42808_-

Subsystem: cardiolipin biosynthesis I